One subsystem of AGORA2 Escherichia coli KTE141, a genome-scale metabolic model of Escherichia coli KTE141, version 2.01: 4 reactions and 14 genes.

1. Retinol Dehydrogenase (All-Trans), EC 1.1.1.1, 1.1.1.105
   NAD+ + All-trans-Retinol ⇌ H+ + NADH + All-trans-Retinal  (cytosol)
   Genes: A1YS_RS13525 or WP_000234746.1 or A1YS_RS02895 or WP_001528388.1 or A1YS_RS21340 or A1YS_RS01330 or WP_000737369.1 or A1YS_RS17630 or A1YS_RS19050 or A1YS_RS14380

2. Retinol Isomerase (11-Cis), EC 5.2.1.7
   All-trans-Retinol ⇌ 11-cis-retinol  (cytosol)
   Genes: WP_001216325.1

3. Long-Chain-Alcohol O-Fatty-Acyltransferase, EC 2.3.1.75, 2.3.1.76, 2.3.1.135
   Palmitoyl-CoA (n-C16:0CoA) + 11-cis-retinol ⇌ 11-Cis-Retinyl-Palmitate + CoA  (cytosol)
   Genes: WP_000584522.1 or WP_000086709.1 or A1YS_RS09060

4. Acyl-CoA:retinol O-acyltransferase
   Acyl coenzyme A + All-trans-Retinol ⇌ Retinyl Ester + CoA + H+  (cytosol)
   Genes: WP_000086709.1 or A1YS_RS09060 or WP_000584522.1

Subsystem: Vitamin A metabolism